SRR22360832_bin.9 (ParkinsonLab/Chicken_microbiome): adenine and adenosine salvage I
Organism: an organism or community that the file does not name
13 reactions and 2 genes.
The model file names no subsystems; reactions are grouped by the subsystem or pathway that their identifiers have in BiGG, VMH, KEGG or MetaCyc, so a group may be only a fragment of its pathway.

1. Adenosine:phosphate alpha-D-ribosyltransferase, EC 2.4.2.1
   Phosphate + Adenosine <=> Adenine + Ribose 1-phosphate  (cytosol)
   Genes: k141_229687_11223_11918

2. AMP:diphosphate phospho-D-ribosyltransferase, EC 2.4.2.8
   PRPP + Adenine => PPi + H+ + AMP  (cytosol)

3. Deoxyadenosine:orthophosphate ribosyltransferase, EC 2.4.2.1
   Phosphate + Deoxyadenosine <=> Adenine + deoxyribose-1-phosphate  (cytosol)
   Genes: k141_229687_11223_11918

4. Deoxyguanosine:orthophosphate ribosyltransferase, EC 2.4.2.2, 2.4.2.4
   Phosphate + Deoxyguanosine <=> Guanine + deoxyribose-1-phosphate  (cytosol)
   Genes: k141_229687_11223_11918 or k141_233268_3814_4995

5. GMP:diphosphate 5-phospho-alpha-D-ribosyltransferase, EC 2.4.2.8
   PRPP + Guanine => PPi + H+ + GMP  (cytosol)

6. guanosine:phosphate alpha-D-ribosyltransferase, EC 2.4.2.1
   Phosphate + Guanosine <=> Ribose 1-phosphate + Guanine  (cytosol)
   Genes: k141_229687_11223_11918

7. inosine:phosphate alpha-D-ribosyltransferase, EC 2.4.2.1
   Phosphate + Inosine <=> Ribose 1-phosphate + HYXN  (cytosol)
   Genes: k141_229687_11223_11918

8. Deoxyinosine:orthophosphate ribosyltransferase, EC 2.4.2.2, 2.4.2.4
   Phosphate + Deoxyinosine <=> HYXN + deoxyribose-1-phosphate  (cytosol)
   Genes: k141_229687_11223_11918 or k141_233268_3814_4995

9. deoxyuridine:orthophosphate 2-deoxy-D-ribosyltransferase, EC 2.4.2.2, 2.4.2.4
   Phosphate + Deoxyuridine <=> deoxyribose-1-phosphate + Uracil  (cytosol)
   Genes: k141_229687_11223_11918 or k141_233268_3814_4995

10. purine-nucleoside:phosphate ribosyltransferase, EC 2.4.2.1
   Phosphate + Nebularine <=> Ribose 1-phosphate + Purine  (cytosol)
   Genes: k141_229687_11223_11918

11. N-Ribosylnicotinamide:orthophosphate ribosyltransferase, EC 2.4.2.1
   Phosphate + N-Ribosylnicotinamide => H+ + Ribose 1-phosphate + Nicotinamide  (cytosol)
   Genes: k141_229687_11223_11918

12. Nicotinate D-ribonucleoside:orthophosphate ribosyltransferase, EC 2.4.2.1
   Phosphate + Nicotinate D-ribonucleoside => H+ + Ribose 1-phosphate + Niacin  (cytosol)
   Genes: k141_229687_11223_11918

13. Xanthosine:orthophosphate ribosyltransferase, EC 2.4.2.1
   Phosphate + Xanthosine => Ribose 1-phosphate + XAN  (cytosol)
   Genes: k141_229687_11223_11918